EMBL GEMs Clostridium aerotolerans DSM 5434, a genome-scale metabolic model of Clostridium aerotolerans DSM 5434: subsystems with one or two reactions
The model file names no subsystems; reactions are grouped by the subsystem or pathway that their identifiers have in BiGG, VMH, KEGG or MetaCyc, so a group may be only a fragment of its pathway.

Aromatic Acid Breakdown
1. HPA permease
   H+ [periplasm] + 3 Hydroxyphenylacetic acid [periplasm] -> H+ [cytosol] + 3 Hydroxyphenylacetic acid [cytosol]
   Genes: WP_084326178.1
2. HPA monooxygenase, EC 1.14.14.9
   H+ + Nicotinamide adenine dinucleotide - reduced + O2 + 3 Hydroxyphenylacetic acid -> H2O + Nicotinamide adenine dinucleotide + 3-4-Dihydroxyphenylacetate  (cytosol)

Benzoate degradation
1. 3-oxoadipyl-CoA thiolase, EC 2.3.1.174
   Coenzyme A + 3-Oxoadipyl-CoA -> Acetyl-CoA + Succinyl-CoA  (cytosol)
   Genes: WP_026889934.1

Urea cycle and metabolism of amino groups
1. 4-Aminobutyraldehyde:NAD+ oxidoreductase, EC 1.2.1.3
   4-Aminobutanal + H2O + Nicotinamide adenine dinucleotide phosphate -> 4-Aminobutanoate + 2 H+ + Nicotinamide adenine dinucleotide phosphate - reduced  (cytosol)
   Genes: WP_026891108.1

Nucleotides
1. Adenylate kinase (d form)
   DAMP + DATP <-> 2 DADP  (cytosol)
   Genes: WP_024834890.1
2. Sulfate adenylyltransferase, EC 2.7.7.4
   ATP + H+ + Sulfate -> Adenosine 5'-phosphosulfate + Diphosphate  (cytosol)
   Genes: WP_026891756.1 and WP_084326355.1

Thiamine metabolism
1. 4 amino 5 hydroxymethyl 2 methylpyrimidine synthetase
   5-amino-1-(5-phospho-D-ribosyl)imidazole + 2 H+ -> 4-Amino-5-hydroxymethyl-2-methylpyrimidine + Glycolaldehyde + Phosphate  (cytosol)
   Genes: WP_026892860.1
2. Thiaminase, EC 3.5.99.2
   H2O + Thiamin -> 4-Amino-5-hydroxymethyl-2-methylpyrimidine + 4-Methyl-5-(2-hydroxyethyl)-thiazole + H+  (cytosol)

Stickland Reaction
1. D-alanine transaminase, EC 2.6.1.21
   2-Oxoglutarate + D-Alanine <-> D-Glutamate + Pyruvate  (cytosol)
   Genes: WP_026890496.1

1 2 Propanediol Catabolism
1. Alcohol dehydrogenase Propanal, EC 1.1.1.202
   H+ + Nicotinamide adenine dinucleotide - reduced + Propanal <-> Nicotinamide adenine dinucleotide + 1-Propanol  (cytosol)
   Genes: WP_026891064.1
2. Methylmalonate-semialdehyde dehydrogenase (propanol), EC 1.2.1.87
   Coenzyme A + Nicotinamide adenine dinucleotide + Propanal <-> H+ + Nicotinamide adenine dinucleotide - reduced + Propanoyl-CoA  (cytosol)
   Genes: WP_026891060.1 or WP_026892089.1 or WP_034598458.1

Purine metabolism
1. Allantoin transport in via proton symport
   Allantoin [extracellular space] + H+ [extracellular space] <-> Allantoin [cytosol] + H+ [cytosol]
   Genes: WP_051629563.1

Starch metabolism
1. Amylose hydrolysis by alpha-1,4-amylase
   199 H2O + Amylose (n=300 repeat units, alpha-1,4-glc) -> 100 D-Glucose + 100 Maltose  (extracellular space)
   Genes: WP_051629543.1

ATP-driven transport
1. L-arginine transport via ABC system, EC 3.6.3.21
   ATP [cytosol] + H2O [cytosol] + L-Arginine [extracellular space] -> ADP [cytosol] + L-Arginine [cytosol] + H+ [cytosol] + Phosphate [cytosol]
   Genes: WP_026890034.1 and WP_026892960.1 and WP_026892961.1
2. L-threonine transport via ABC system
   ATP [cytosol] + H2O [cytosol] + L-Threonine [extracellular space] -> ADP [cytosol] + H+ [cytosol] + Phosphate [cytosol] + L-Threonine [cytosol]
   Genes: WP_026890499.1 and WP_026890500.1 and WP_026891281.1 and WP_026893280.1 and WP_026893282.1

Alternate Carbon and Nitrogen source, Amines and Polyamines Metabolism
1. Betaine-aldehyde dehydrogenase, EC 1.2.1.8
   Betaine aldehyde + H2O + Nicotinamide adenine dinucleotide phosphate -> Glycine betaine + 2 H+ + Nicotinamide adenine dinucleotide phosphate - reduced  (cytosol)

Coenzymes and prosthetic groups
1. Biotin synthase, EC 2.8.1.6
   Dethiobiotin + 2 Sulfur -> Biotin + H+ + Hydrogen sulfide  (cytosol)
   Genes: WP_026890439.1

Cellulose Metabolism
1. Cellobiose phosphorylase, EC 2.4.1.20
   Phosphate + Cellobiose <-> D-Glucose 1-phosphate + D-Glucose  (cytosol)
   Genes: WP_026890275.1

Other Amino Acid Metabolism
1. Choline dehydrogenase, EC 1.1.1.1
   Choline + Nicotinamide adenine dinucleotide -> Betaine aldehyde + H+ + Nicotinamide adenine dinucleotide - reduced  (cytosol)
   Genes: WP_026891631.1 or WP_026892098.1

Glycine, serine and threonine metabolism
1. L-cysteine, EC 4.2.1.22
   Hydrogen sulfide + L-Serine -> L-Cysteine + H2O  (cytosol)
   Genes: WP_026890311.1

Folate biosynthesis
1. Dihydroneopterin aldolase
   Dihydroneopterin -> Glycolaldehyde + 2 Amino 4 hydroxy 6 hydroxymethyl 7 8 dihydropteridine  (cytosol)
2. Dihydropteroate synthase
   4-Aminobenzoate + 2 Amino 4 hydroxy 6 hydroxymethyl 7 8 dihydropteridine -> Dihydropteroate + H2O  (cytosol)

Riboflavin metabolism
1. GTP cyclohydrolase II
   GTP + 3 H2O -> Formate + 2 H+ + Diphosphate + 2 5 Diamino 6 hydroxy 4 5 phosphoribosylamino pyrimidine  (cytosol)
   Genes: WP_026890253.1
2. Diaminohydroxyphosphoribosylaminopyrimidine deaminase
   H+ + H2O + 2 5 Diamino 6 hydroxy 4 5 phosphoribosylamino pyrimidine -> 5-Amino-6-(5'-phosphoribosylamino)uracil + Ammonium  (cytosol)
   Genes: WP_026890251.1

Polyprenyl Metabolism
1. Decaprenyl synthase, EC 2.5.1.91
   Farnesyl diphosphate + 7 Isopentenyl diphosphate -> 7 Diphosphate + All trans Decaprenyl diphosphate  (cytosol)
   Genes: WP_026890295.1
2. Undecaprenyl-diphosphate synthase
   Isopentenyl diphosphate + All trans Decaprenyl diphosphate -> Diphosphate + Undecaprenyl diphosphate  (cytosol)
   Genes: WP_026890295.1

Fatty Acid Degradation
1. Fatty acid  CoA ligase  tetradecanoate
   ATP + Coenzyme A + Tetradecanoate (n-C14:0) -> AMP + Diphosphate + Tetradecanoyl-CoA (n-C14:0CoA)  (cytosol)
   Genes: WP_051629760.1

Fatty acid activation
1. Fatty acid  CoA ligase  hexadecanoate, EC 6.2.1.3
   ATP + Coenzyme A + Hexadecanoate (n-C16:0) -> AMP + Palmitoyl-CoA (n-C16:0CoA) + Diphosphate  (cytosol)
   Genes: WP_051629760.1
2. Fatty acid  CoA ligase  octadecenoate
   ATP + Coenzyme A + Octadecenoate (n-C18:1) -> AMP + Octadecenoyl-CoA (n-C18:1CoA) + Diphosphate  (cytosol)
   Genes: WP_051629760.1

Phosphate and sulfur
1. FMN dependent monooxygenase  taurine
   O2 + Taurine + Flavin mononucleotide reduced -> FMN + H+ + H2O + Sulfite + Aminoacetaldehyde  (cytosol)

Membrane bioenergetics
1. FMN reductase  NADPH dependent
   FMN + H+ + Nicotinamide adenine dinucleotide phosphate - reduced -> Nicotinamide adenine dinucleotide phosphate + Flavin mononucleotide reduced  (cytosol)
   Genes: WP_026893245.1

Glucan Metabolism
1. Glucan hydrolysis by beta-1,4- and beta-1,3 glucosidase
   3 H2O + Beta-1,3/1,4-glucan (Barley, n=4, Glc beta1->3,4 Glc) -> 4 D-Glucose  (cytosol)
   Genes: WP_026891068.1 or WP_026893258.1
2. Glucan hydrolysis by beta-1,4- and beta-1,3 glucosidase
   5 H2O + Beta-1,3/1,4-glucan (Barley, n=6, Glc beta1->3,4 Glc) -> 6 D-Glucose  (cytosol)
   Genes: WP_026891068.1 or WP_026893258.1

Glyoxylate and dicarboxylate metabolism
1. Glycolate oxidase, EC 1.1.3.15
   Glycolate + O2 -> Glyoxylate + Hydrogen peroxide  (cytosol)
   Genes: WP_026891329.1 or WP_026891646.1 or WP_026892363.1
2. Glyoxylate oxidase
   Glyoxylate + H2O + Nicotinamide adenine dinucleotide -> 2 H+ + Nicotinamide adenine dinucleotide - reduced + Oxalate  (cytosol)
   Genes: WP_026891108.1

Glyoxylate Metabolism
1. Glycerate kinase, EC 2.7.1.31
   ATP + (R)-Glycerate -> 3-Phospho-D-glycerate + ADP + H+  (cytosol)
   Genes: WP_026892496.1

Glycogen Metabolism
1. Glycogen hydrolysis by samylases
   1124 H2O + Glycogen (n=1500 repeat units) (glc alpha 1,4/6 glc) -> 750 D-Glucose + 375 Maltose  (extracellular space)
   Genes: WP_051629543.1

Calvin cycle/Pentose phosphate pathway
1. Glyoxalase I; Ni-dependent, EC 4.4.1.5
   (R)-S-Lactoylglutathione <-> Reduced glutathione + Methylglyoxal  (cytosol)
   Genes: WP_026890767.1

Glutathione metabolism
1. Glutathione peridoxase, EC 1.11.1.9
   2 Reduced glutathione + Hydrogen peroxide -> Oxidized glutathione + 2 H2O  (cytosol)
   Genes: WP_026893002.1

Nitrite metabolism
1. Hydroxylamine reductase, EC 1.7.99.1
   2 H+ + Nicotinamide adenine dinucleotide - reduced + Hydroxylamine -> H2O + Nicotinamide adenine dinucleotide + Ammonium  (cytosol)
   Genes: WP_026890054.1 or WP_084326390.1
2. NTRARz
   Nitrate + Reduced thioredoxin -> H2O + Nitrite + Oxidized thioredoxin  (cytosol)
   Genes: WP_026890884.1

Tyrosine metabolism
1. 2-hydroxyhepta-2,4-diene-1,7-dioate isomerase
   2-Hydroxyhepta-2-4-dienedioate <-> 2-Oxohept-3-ene-1,7-dioate  (cytosol)
   Genes: WP_026891051.1

Citrate cycle (TCA cycle)
1. Isocitrate dehydrogenase (NAD), EC 1.1.1.41
   Isocitrate + Nicotinamide adenine dinucleotide <-> 2-Oxoglutarate + CO2 + Nicotinamide adenine dinucleotide - reduced  (cytosol)
   Genes: WP_026890446.1

Lipids
1. B-ketoacyl synthetase (n-C14:0), EC 2.3.1.41
   Acetyl-CoA + 17 H+ + 6 Malonyl-CoA + 12 Nicotinamide adenine dinucleotide phosphate - reduced -> 6 CO2 + 7 Coenzyme A + 5 H2O + 12 Nicotinamide adenine dinucleotide phosphate + Tetradecanoate (n-C14:0)  (cytosol)
   Genes: WP_026891525.1 and WP_026891617.1

Fatty acid elongation
1. B-ketoacyl synthetase (palmitate, n-C16:0), EC 2.3.1.85
   Acetyl-CoA + 20 H+ + 7 Malonyl-CoA + 14 Nicotinamide adenine dinucleotide phosphate - reduced -> 7 CO2 + 8 Coenzyme A + 6 H2O + Hexadecanoate (n-C16:0) + 14 Nicotinamide adenine dinucleotide phosphate  (cytosol)
   Genes: WP_026891525.1 and WP_026891617.1

Laminarine Metabolism
1. Laminaribiase
   H2O + Laminaribiose -> 2 D-Glucose  (cytosol)
   Genes: WP_026891068.1 or WP_026893258.1

Nicotinate and nicotinamide metabolism
1. NAPRTase, EC 2.4.2.11
   H+ + Nicotinate + 5-Phospho-alpha-D-ribose 1-diphosphate -> Nicotinate D-ribonucleotide + Diphosphate  (cytosol)
   Genes: WP_026890315.1

Biomass and maintenance functions
1. Nucleoside-triphosphatase (ATP), EC 3.6.4.9
   ATP + H2O -> ADP + H+ + Phosphate  (cytosol)
   Genes: WP_026890580.1 or WP_026891255.1 or WP_026893286.1
2. ATP maintenance requirement, EC 3.6.1.15, 3.6.1.3, 3.6.1.5
   ATP + H2O -> ADP + H+ + Phosphate  (cytosol)
   Genes: none (spontaneous)

Nitrate Reduction Pathway
1. Nitrite Reductase (hydroxylamine forming)
   5 H+ + Nitrite + 2 Ferredoxin (reduced form 4:2) -> H2O + 2 Ferredoxin (oxidized form 4:2) + Hydroxylamine  (cytosol)
   Genes: WP_026892488.1 and WP_026892489.1 and WP_026892490.1

Photorespiration/Glyoxylate Degredation
1. Oxalate decarboxylase, EC 4.1.1.2
   H+ + Oxalate -> CO2 + Formate  (cytosol)
   Genes: WP_026890222.1

TCA cycle
1. Pyruvate carboxylase, EC 6.4.1.1
   ATP + Bicarbonate + Pyruvate -> ADP + H+ + Oxaloacetate + Phosphate  (cytosol)
   Genes: WP_026891688.1

Propanoate metabolism
1. Propionyl-CoA carboxylase, EC 6.4.1.3
   ATP + Bicarbonate + Propanoyl-CoA -> ADP + H+ + (S)-Methylmalonyl-CoA + Phosphate  (cytosol)
   Genes: WP_026891690.1

Respiration
1. Polyphosphate kinase
   ATP + Diphosphate -> ADP + Inorganic triphosphate  (cytosol)
   Genes: WP_026890476.1 or WP_026891950.1
2. Polyphosphate kinase
   ATP + Phosphate -> ADP + Diphosphate  (cytosol)
   Genes: WP_026890476.1

Nucleotides and nucleic acids
1. Phosphoribosylaminoimidazole synthetase, EC 6.3.3.1
   ATP + 2-(Formamido)-N1-(5-phospho-D-ribosyl)acetamidine -> ADP + 5-amino-1-(5-phospho-D-ribosyl)imidazole + H+ + Phosphate  (cytosol)
   Genes: WP_026890130.1

Vitamin B6 metabolism
1. Pyridoxine oxidase, EC 1.4.3.5
   O2 + Pyridoxine -> Hydrogen peroxide + Pyridoxal  (cytosol)
   Genes: WP_026890114.1

Raffinose Metabolism
1. Raffinose hydrolyzing enzyme, EC 3.2.1.26
   H2O + Raffinose -> D-Fructose + Melibiose  (cytosol)
   Genes: WP_026890839.1

Secondary transporters
1. D sorbitol transport in via proton symport
   H+ [extracellular space] + D-Sorbitol [extracellular space] -> H+ [cytosol] + D-Sorbitol [cytosol]
   Genes: WP_026890234.1

Alanine, aspartate and glutamate metabolism
1. Serine-pyruvate aminotransferase, EC 2.6.1.51
   Pyruvate + L-Serine <-> L-Alanine + Hydroxypyruvate  (cytosol)

Oxidoreduction of electron transfer metabolites
1. Succinyl-coA reductase (NADPH), EC 1.2.1.76
   H+ + Nicotinamide adenine dinucleotide phosphate - reduced + Succinyl-CoA <-> Coenzyme A + Nicotinamide adenine dinucleotide phosphate + Succinic semialdehyde  (cytosol)
   Genes: WP_026890058.1

SUCC transport
1. Succinate transport via ABC system
   ATP [cytosol] + H2O [cytosol] + Succinate [extracellular space] -> ADP [cytosol] + H+ [cytosol] + Phosphate [cytosol] + Succinate [cytosol]
   Genes: WP_026890857.1

Lipopolysaccharide biosynthesis
1. DTDP-4-dehydrorhamnose reductase, EC 1.1.1.133
   DTDP-L-rhamnose + Nicotinamide adenine dinucleotide phosphate <-> DTDP-4-dehydro-6-deoxy-L-mannose + H+ + Nicotinamide adenine dinucleotide phosphate - reduced  (cytosol)
   Genes: WP_026893228.1

Cofactor and Prosthetic Group Metabolism
1. Hydrogen peroxide reductase (thioredoxin), EC 1.11.1.16
   Hydrogen peroxide + Reduced thioredoxin -> 2 H2O + Oxidized thioredoxin  (cytosol)
   Genes: WP_026891134.1 and WP_026891490.1

Tryptophan metabolism
1. Tryptophan transaminase, EC 2.6.1.27
   2-Oxoglutarate + L-Tryptophan <-> L-Glutamate + Indolepyruvate  (cytosol)
   Genes: WP_026889923.1 or WP_026891182.1 or WP_026893208.1

Aminosugar metabolism
1. UDP-N-acetyl-D-glucosamine 2-epimerase (Hydrolysis), EC 5.1.3.7
   H2O + UDP-N-acetyl-D-glucosamine -> N-Acetyl-D-mannosamine + H+ + UDP  (cytosol)
   Genes: WP_026891017.1 or WP_026891608.1